One subsystem of 12918_2017_441_MOESM3_ESM (jcapels/boimmg), a genome-scale metabolic model of an organism or community that the file does not name: 112 reactions and 97 genes.

reaction | equation | compartment | EC | gene rule | PMID
long-chain-CoA synthetase (16:0) | ATP + CoA + Hexadecanoate (n-C16:0) -> AMP + Diphosphate + hexadecanoyl-CoA | cytoplasm | 6.2.1.3 | NSV4U000284.m.14424 or NSV4U000284.m.14425 or NSV4U000397.m.14662 or NSV4U000397.m.14665 or NSV4U000607.m.15090 or NSV4U001001.m.15786 or NSV4U001514.m.16816 or NSV4U006958.m.24987 or NSV4U007031.m.25093 or NSV4U007208.m.25324 or NSV4U023533.m.42427 or evm.m1.NODE_19954_length_56719_cov_39.322945.13 or evm.m1.NODE_25114_length_134913_cov_26.304485.26 or evm.m1.NODE_3885_length_7721_cov_39.424686.2 or evm.m1.NODE_5035_length_104762_cov_45.917507.16 or evm.m1.NODE_6224_length_2853_cov_22.218016.1 or evm.m1.NODE_799_length_13273_cov_30.081217.6 or evm.m1.NODE_992_length_13042_cov_28.418264.2 | -
Methylmalonyl-CoA mutase | H+ + (R)-Methylmalonyl-CoA <-> Succinyl-CoA | cytoplasm | 5.4.99.2 | evm.model.NODE_14507_length_122425_cov_25.969965.19 | -
3-oxoacid CoA-transferase (Succinyl-CoA: acetoacetate) | Acetoacetyl-CoA + H+ + Succinate <-> Acetoacetate + Succinyl-CoA | cytoplasm | 2.8.3.5 | NSV4U003079.m.19426 | -
long-chain-CoA synthetase (14:0) | ATP + CoA + ttdca -> AMP + Diphosphate + tetradecanoyl-CoA | cytoplasm | - | NSV4U000284.m.14424 or NSV4U000284.m.14425 or NSV4U000397.m.14662 or NSV4U000397.m.14665 or NSV4U000607.m.15090 or NSV4U001001.m.15786 or NSV4U001514.m.16816 or NSV4U006958.m.24987 or NSV4U007031.m.25093 or NSV4U007208.m.25324 or NSV4U023533.m.42427 or evm.m1.NODE_19954_length_56719_cov_39.322945.13 or evm.m1.NODE_25114_length_134913_cov_26.304485.26 or evm.m1.NODE_3885_length_7721_cov_39.424686.2 or evm.m1.NODE_5035_length_104762_cov_45.917507.16 or evm.m1.NODE_6224_length_2853_cov_22.218016.1 or evm.m1.NODE_799_length_13273_cov_30.081217.6 or evm.m1.NODE_992_length_13042_cov_28.418264.2 | -
long-chain-CoA synthetase (161(9Z)) | ATP + CoA + Hexadecenoate (16:1(9Z)) -> AMP + Diphosphate + (9Z)-hexadecenoyl-CoA | cytoplasm | - | NSV4U000284.m.14424 or NSV4U000284.m.14425 or NSV4U000397.m.14662 or NSV4U000397.m.14665 or NSV4U000607.m.15090 or NSV4U001001.m.15786 or NSV4U001514.m.16816 or NSV4U006958.m.24987 or NSV4U007031.m.25093 or NSV4U007208.m.25324 or NSV4U023533.m.42427 or evm.m1.NODE_19954_length_56719_cov_39.322945.13 or evm.m1.NODE_25114_length_134913_cov_26.304485.26 or evm.m1.NODE_3885_length_7721_cov_39.424686.2 or evm.m1.NODE_5035_length_104762_cov_45.917507.16 or evm.m1.NODE_6224_length_2853_cov_22.218016.1 or evm.m1.NODE_799_length_13273_cov_30.081217.6 or evm.m1.NODE_992_length_13042_cov_28.418264.2 | -
long-chain-CoA synthetase (16:2) | ATP + CoA + hexadecadienoate -> AMP + Diphosphate + Hexadecadienoyl-CoA | cytoplasm | - | NSV4U000284.m.14424 or NSV4U000397.m.14662 or NSV4U000397.m.14665 or NSV4U000607.m.15090 or NSV4U001001.m.15786 or NSV4U001514.m.16816 or NSV4U006958.m.24987 or NSV4U007031.m.25093 or NSV4U007208.m.25324 or NSV4U023533.m.42427 or evm.m1.NODE_19954_length_56719_cov_39.322945.13 or evm.m1.NODE_25114_length_134913_cov_26.304485.26 or evm.m1.NODE_3885_length_7721_cov_39.424686.2 or evm.m1.NODE_5035_length_104762_cov_45.917507.16 or evm.m1.NODE_6224_length_2853_cov_22.218016.1 or evm.m1.NODE_799_length_13273_cov_30.081217.6 or evm.m1.NODE_992_length_13042_cov_28.418264.2 | -
long-chain-CoA synthetase (16:2) | linoleate + atp + coa -> linolenoyl-CoA + amp + ppi | endoplasmic_reticulum | - | NSV4U000284.m.14424 or NSV4U000397.m.14662 or NSV4U000397.m.14665 or NSV4U000607.m.15090 or NSV4U001001.m.15786 or NSV4U001514.m.16816 or NSV4U006958.m.24987 or NSV4U007031.m.25093 or NSV4U007208.m.25324 or NSV4U023533.m.42427 or evm.m1.NODE_19954_length_56719_cov_39.322945.13 or evm.m1.NODE_25114_length_134913_cov_26.304485.26 or evm.m1.NODE_3885_length_7721_cov_39.424686.2 or evm.m1.NODE_5035_length_104762_cov_45.917507.16 or evm.m1.NODE_6224_length_2853_cov_22.218016.1 or evm.m1.NODE_799_length_13273_cov_30.081217.6 or evm.m1.NODE_992_length_13042_cov_28.418264.2 | -
glycerol-3-phosphate: acyl-coa acyltransferase (18:2) | linolenoyl-CoA + glyc3p -> coa + linolenoyl-glycerol-3-phosphate | endoplasmic_reticulum | - | NSV4U003861.m.20635 or evm.m1.NODE_13329_length_8810_cov_35.548580.1 or evm.m1.NODE_9573_length_63558_cov_31.496885.7 or evm.m1.NODE_9573_length_63558_cov_31.496885.8 | -
long-chain-CoA synthetase (16:2) | atp + coa + alpha-linolenate -> amp + ppi + linolenoyl-CoA | endoplasmic_reticulum | - | NSV4U000284.m.14424 or NSV4U000397.m.14662 or NSV4U000397.m.14665 or NSV4U000607.m.15090 or NSV4U001001.m.15786 or NSV4U001514.m.16816 or NSV4U006958.m.24987 or NSV4U007031.m.25093 or NSV4U007208.m.25324 or NSV4U023533.m.42427 or evm.m1.NODE_19954_length_56719_cov_39.322945.13 or evm.m1.NODE_25114_length_134913_cov_26.304485.26 or evm.m1.NODE_3885_length_7721_cov_39.424686.2 or evm.m1.NODE_5035_length_104762_cov_45.917507.16 or evm.m1.NODE_6224_length_2853_cov_22.218016.1 or evm.m1.NODE_799_length_13273_cov_30.081217.6 or evm.m1.NODE_992_length_13042_cov_28.418264.2 | -
glycerol-3-phosphate: acyl-coa acyltransferase (18:3) | linolenoyl-CoA + glyc3p -> coa + alpha-linolenoyl-glycerol-3-phosphate | endoplasmic_reticulum | - | NSV4U003861.m.20635 or evm.m1.NODE_13329_length_8810_cov_35.548580.1 or evm.m1.NODE_9573_length_63558_cov_31.496885.7 or evm.m1.NODE_9573_length_63558_cov_31.496885.8 | -
long-chain-CoA synthetase (16:2) | atp + coa + Di-homo-gamma-linolenate -> amp + ppi + di-homo-gamma-linolenoyl-CoA | endoplasmic_reticulum | - | NSV4U000284.m.14424 or NSV4U000397.m.14662 or NSV4U000397.m.14665 or NSV4U000607.m.15090 or NSV4U001001.m.15786 or NSV4U001514.m.16816 or NSV4U006958.m.24987 or NSV4U007031.m.25093 or NSV4U007208.m.25324 or NSV4U023533.m.42427 or evm.m1.NODE_19954_length_56719_cov_39.322945.13 or evm.m1.NODE_25114_length_134913_cov_26.304485.26 or evm.m1.NODE_3885_length_7721_cov_39.424686.2 or evm.m1.NODE_5035_length_104762_cov_45.917507.16 or evm.m1.NODE_6224_length_2853_cov_22.218016.1 or evm.m1.NODE_799_length_13273_cov_30.081217.6 or evm.m1.NODE_992_length_13042_cov_28.418264.2 | -
glycerol-3-phosphate: acyl-coa acyltransferase (20:3) | di-homo-gamma-linolenoyl-CoA + glyc3p -> coa + di-homo-gamma-linolenoyl-glycerol-3-phosphate | endoplasmic_reticulum | - | NSV4U003861.m.20635 or evm.m1.NODE_13329_length_8810_cov_35.548580.1 or evm.m1.NODE_9573_length_63558_cov_31.496885.7 or evm.m1.NODE_9573_length_63558_cov_31.496885.8 | -
long-chain-CoA synthetase (20:4) | atp + coa + ara -> amp + ppi + arachidonoyl-CoA (204) | endoplasmic_reticulum | 6.2.1.15 | NSV4U000284.m.14424 or NSV4U000397.m.14662 or NSV4U000397.m.14665 or NSV4U000607.m.15090 or NSV4U001001.m.15786 or NSV4U001514.m.16816 or NSV4U006958.m.24987 or NSV4U007031.m.25093 or NSV4U007208.m.25324 or NSV4U023533.m.42427 or evm.m1.NODE_19954_length_56719_cov_39.322945.13 or evm.m1.NODE_25114_length_134913_cov_26.304485.26 or evm.m1.NODE_3885_length_7721_cov_39.424686.2 or evm.m1.NODE_5035_length_104762_cov_45.917507.16 or evm.m1.NODE_6224_length_2853_cov_22.218016.1 or evm.m1.NODE_799_length_13273_cov_30.081217.6 or evm.m1.NODE_992_length_13042_cov_28.418264.2 | -
glycerol-3-phosphate: acyl-coa acyltransferase (20:4) | arachidonoyl-CoA (204) + glyc3p -> coa + arachidonoyl-glycerol-3-phosphate | endoplasmic_reticulum | - | NSV4U003861.m.20635 or evm.m1.NODE_13329_length_8810_cov_35.548580.1 or evm.m1.NODE_9573_length_63558_cov_31.496885.7 or evm.m1.NODE_9573_length_63558_cov_31.496885.8 | -
long-chain-CoA synthetase (20:5) | atp + coa + epa -> amp + ppi + icosapentaenoyl-CoA | endoplasmic_reticulum | - | NSV4U000284.m.14424 or NSV4U000397.m.14662 or NSV4U000397.m.14665 or NSV4U000607.m.15090 or NSV4U001001.m.15786 or NSV4U001514.m.16816 or NSV4U006958.m.24987 or NSV4U007031.m.25093 or NSV4U007208.m.25324 or NSV4U023533.m.42427 or evm.m1.NODE_19954_length_56719_cov_39.322945.13 or evm.m1.NODE_25114_length_134913_cov_26.304485.26 or evm.m1.NODE_3885_length_7721_cov_39.424686.2 or evm.m1.NODE_5035_length_104762_cov_45.917507.16 or evm.m1.NODE_6224_length_2853_cov_22.218016.1 or evm.m1.NODE_799_length_13273_cov_30.081217.6 or evm.m1.NODE_992_length_13042_cov_28.418264.2 | -
glycerol-3-phosphate: acyl-coa acyltransferase (20:5) | icosapentaenoyl-CoA + glyc3p -> coa + icosapentanoyl-glycerol-3-phosphate | endoplasmic_reticulum | - | NSV4U003861.m.20635 or evm.m1.NODE_13329_length_8810_cov_35.548580.1 or evm.m1.NODE_9573_length_63558_cov_31.496885.7 or evm.m1.NODE_9573_length_63558_cov_31.496885.8 | -
glycerol-3-phosphate: acyl-coa acyltransferase (14:0) | tetradecanoyl-CoA + glyc3p -> coa + tetradecanoyl-glycerol-3-phosphate | endoplasmic_reticulum | - | NSV4U003861.m.20635 or evm.m1.NODE_13329_length_8810_cov_35.548580.1 or evm.m1.NODE_9573_length_63558_cov_31.496885.7 or evm.m1.NODE_9573_length_63558_cov_31.496885.8 | -
glycerol-3-phosphate: acyl-coa acyltransferase (16:0) | hexadecanoyl-CoA + glyc3p -> coa + hexadecanoyl-glycerol-3-phosphate | endoplasmic_reticulum | - | NSV4U003861.m.20635 or evm.m1.NODE_13329_length_8810_cov_35.548580.1 or evm.m1.NODE_9573_length_63558_cov_31.496885.7 or evm.m1.NODE_9573_length_63558_cov_31.496885.8 | -
glycerol-3-phosphate: acyl-coa acyltransferase (16:1) | (9Z)-hexadecenoyl-CoA + glyc3p -> coa + hexadecenoyl-glycerol-3-phosphate | endoplasmic_reticulum | - | NSV4U003861.m.20635 or evm.m1.NODE_13329_length_8810_cov_35.548580.1 or evm.m1.NODE_9573_length_63558_cov_31.496885.7 or evm.m1.NODE_9573_length_63558_cov_31.496885.8 | -
glycerol-3-phosphate: acyl-coa acyltransferase (16:2) | Hexadecadienoyl-CoA + glyc3p -> coa + hexadecadienoyl-glycerol-3-phosphate | endoplasmic_reticulum | - | NSV4U003861.m.20635 or evm.m1.NODE_13329_length_8810_cov_35.548580.1 or evm.m1.NODE_9573_length_63558_cov_31.496885.7 or evm.m1.NODE_9573_length_63558_cov_31.496885.8 | -
glycerol-3-phosphate: acyl-coa acyltransferase (18:0) | ocdccoa + glyc3p -> coa + octadecanoyl-glycerol-3-phosphate | endoplasmic_reticulum | - | NSV4U003861.m.20635 or evm.m1.NODE_13329_length_8810_cov_35.548580.1 or evm.m1.NODE_9573_length_63558_cov_31.496885.7 or evm.m1.NODE_9573_length_63558_cov_31.496885.8 | -
glycerol-3-phosphate: acyl-coa acyltransferase (18:1(11Z)) | ocdcecoa + glyc3p -> coa + octadecenoyl-glycerol-3-phosphate | endoplasmic_reticulum | - | NSV4U003861.m.20635 or evm.m1.NODE_13329_length_8810_cov_35.548580.1 or evm.m1.NODE_9573_length_63558_cov_31.496885.7 or evm.m1.NODE_9573_length_63558_cov_31.496885.8 | -
glycerol-3-phosphate: acyl-coa acyltransferase (18:1(9Z)) | ocdce9coa + glyc3p -> coa + octadecenoyl-glycerol-3-phosphate | endoplasmic_reticulum | - | NSV4U003861.m.20635 or evm.m1.NODE_13329_length_8810_cov_35.548580.1 or evm.m1.NODE_9573_length_63558_cov_31.496885.7 or evm.m1.NODE_9573_length_63558_cov_31.496885.8 | -
acyl-Coa-carboxylase | malcoa + pi + adp -> atp + accoa + hco3 | endoplasmic_reticulum | - | NSV4U000012.m.13791 or NSV4U000018.m.13798 or NSV4U000019.m.13807 or NSV4U019452.m.36368 or NSV4U022538.m.40352 or NSV4U022543.m.40362 or NSV4U022665.m.40577 or evm.m1.NODE_17893_length_7265_cov_38.890984.1 or evm.model.NODE_17893_length_7265_cov_38.890984.2 or evm.model.NODE_18000_length_2907_cov_21.495012.1 or evm.model.NODE_8039_length_2034_cov_45.046215.2 | -
beta-ketoacyl-[acp]-synthase | accoa + malACP -> coa + co2 + actACP | endoplasmic_reticulum | - | NSV4U011321.m.30190 or NSV4U021783.m.38966 | -
oleoyl-lipid-12-desaturase | 2 H+ + O2 + octadecenoate (18:1(9Z)) -> 2 H2O + linoleate | H | - | - | -
linolenoyl-lipid-15-desaturase | 2 H+ + O2 + linoleate -> 2 H2O + linolenate | H | - | - | -
linoleoyl-CoA synthase | ATP + CoA + linolenate -> AMP + H+ + Diphosphate + alpha-Linolenoyl-CoA | H | - | NSV4U000284.m.14424 or NSV4U000284.m.14425 or NSV4U000397.m.14662 or NSV4U000397.m.14665 or NSV4U000607.m.15090 or NSV4U001001.m.15786 or NSV4U001514.m.16816 or NSV4U006958.m.24987 or NSV4U007031.m.25093 or NSV4U007208.m.25324 or NSV4U023533.m.42427 or evm.m1.NODE_19954_length_56719_cov_39.322945.13 or evm.m1.NODE_25114_length_134913_cov_26.304485.26 or evm.m1.NODE_3885_length_7721_cov_39.424686.2 or evm.m1.NODE_5035_length_104762_cov_45.917507.16 or evm.m1.NODE_6224_length_2853_cov_22.218016.1 or evm.m1.NODE_799_length_13273_cov_30.081217.6 or evm.m1.NODE_992_length_13042_cov_28.418264.2 | -
3-oxo-icosatrienoyl-CoA-synthase | Malonyl-CoA + alpha-Linolenoyl-CoA -> CO2 + CoA + 3-oxo-icosatrienoyl-CoA | H | - | NSV4U001089.m.15961 or NSV4U001270.m.16336 or NSV4U002365.m.18260 or NSV4U003278.m.19744 or NSV4U003804.m.20550 or NSV4U006018.m.23777 or NSV4U006232.m.24037 or NSV4U007493.m.25688 or NSV4U019409.m.36342 or evm.model.NODE_11645_length_5245_cov_35.601143.2 or evm.model.NODE_663_length_3863_cov_31.181725.2 or evm.model.NODE_7140_length_356400_cov_29.455339.46 or evm.model.NODE_792_length_39871_cov_27.839382.3 or evm.model.NODE_8751_length_68855_cov_29.281389.17 | -
3-oxoacyl-[acp]-reductase | H+ + NADPH + 3-oxo-icosatrienoyl-CoA -> NADP+ + 3R-hydroxy-icosatrienoyl-CoA | H | - | NSV4U002495.m.18443 or NSV4U002495.m.18445 or NSV4U006165.m.23961 or NSV4U006398.m.24271 or evm.model.NODE_6670_length_140031_cov_35.263058.16 | -
(3R)-3-hydroxyacyl-CoA-dehydratase | 3R-hydroxy-icosatrienoyl-CoA -> H2O + icosatrienoyl-2-enoyl-CoA | H | - | - | -
3-oxoacyl-CoA-synthase | H+ + NADH + icosatrienoyl-2-enoyl-CoA -> NAD+ + (11Z,14Z,17Z)-icosa-11,14,17-trienoyl-CoA | H | - | NSV4U011864.m.30679 | -
trienoyl-transferase | H2O + (11Z,14Z,17Z)-icosa-11,14,17-trienoyl-CoA -> CoA + H+ + (11Z,14Z,17Z)-icosatrienoate | H | - | NSV4U001055.m.15901 or NSV4U001527.m.16843 or NSV4U001812.m.17309 or NSV4U001824.m.17333 or NSV4U003285.m.19758 or NSV4U003285.m.19759 or NSV4U007208.m.25320 or NSV4U014218.m.32767 or evm.model.NODE_5746_length_133249_cov_26.729649.25 | -
icosatetraenoyl-lipid-8-desaturase | 2 H+ + O2 + (11Z,14Z,17Z)-icosatrienoate -> 2 H2O + icosatetraenoate | H | - | evm.model.NODE_1733_length_47506_cov_33.330063.12 | -
icosatetraenoyl-lipid-5-desaturase | 2 H+ + O2 + icosatetraenoate -> 2 H2O + icosapentaenoate | H | - | - | -
1-acylglycerophosphocholine O-acyltransferase (205) | ATP + CoA + icosapentaenoate -> AMP + H+ + Diphosphate + icosapentanoyl-CoA | H | - | NSV4U001055.m.15901 or NSV4U001527.m.16843 or NSV4U001812.m.17309 or NSV4U001824.m.17333 or NSV4U003285.m.19758 or NSV4U003285.m.19759 or NSV4U007208.m.25320 or NSV4U014218.m.32767 or evm.model.NODE_5746_length_133249_cov_26.729649.25 | -
glycerol-3-phosphate: acyl-coa acyltransferase (20:5) | Glycerol 3-phosphate + icosapentanoyl-CoA -> CoA + icosapentanoyl-glycerol-3-phosphate | H | - | NSV4U003861.m.20635 or evm.m1.NODE_13329_length_8810_cov_35.548580.1 or evm.m1.NODE_9573_length_63558_cov_31.496885.7 or evm.m1.NODE_9573_length_63558_cov_31.496885.8 | -
icosapentanoyl-CoA hydrolase | H2O + icosapentanoyl-CoA -> CoA + H+ + icosapentaenoate | H | - | NSV4U003258.m.19722 | -
glycerol-3-phosphate: acyl-coa acyltransferase (20:3) | Glycerol 3-phosphate + (11Z,14Z,17Z)-icosa-11,14,17-trienoyl-CoA -> CoA + di-homo-gamma-linolenoyl-glycerol-3-phosphate | H | - | NSV4U003861.m.20635 or evm.m1.NODE_13329_length_8810_cov_35.548580.1 or evm.m1.NODE_9573_length_63558_cov_31.496885.7 or evm.m1.NODE_9573_length_63558_cov_31.496885.8 | -
linolenoyl-lipid-6-desaturase | 2 H+ + O2 + linoleate -> 2 H2O + gamma-linolenic acid | H | - | - | -
gamma-Linolenic acid:CoA ligase (AMP-forming) | ATP + CoA + gamma-linolenic acid -> AMP + H+ + Diphosphate + gamma-linolenoyl-CoA | H | - | NSV4U004358.m.21367 | -
3-oxo-dihomo gamma-linolenoyl-CoA synthase | Malonyl-CoA + gamma-linolenoyl-CoA -> CO2 + CoA + 3-oxo-dihomo gamma linolenoyl-CoA | H | - | NSV4U001814.m.17312 or NSV4U002376.m.18276 or NSV4U002824.m.18976 or NSV4U003318.m.19793 or NSV4U004358.m.21367 or NSV4U006025.m.23789 or NSV4U008504.m.27029 or NSV4U015697.m.33979 or evm.model.NODE_1558_length_29921_cov_29.411249.3 or evm.model.NODE_21776_length_102605_cov_24.467833.24 or evm.model.NODE_4302_length_54665_cov_28.209127.16 or evm.model.NODE_5067_length_4919_cov_49.158772.1 | -
3-oxo gamma-linolenoyl-CoA reductase | H+ + NADPH + 3-oxo-dihomo gamma linolenoyl-CoA -> NADP+ + 3R-hydroxy-dihomo gamma linolenoyl-CoA | H | - | NSV4U002495.m.18443 or NSV4U002495.m.18445 or NSV4U006165.m.23961 or NSV4U006398.m.24271 or evm.model.NODE_6670_length_140031_cov_35.263058.16 | -
(3R)-3-hydroxy-gamma-linolenoyl-CoA dehydratase | 3R-hydroxy-dihomo gamma linolenoyl-CoA -> H2O + (2E,8Z,11Z,14Z)-icosatetraenoyl-Coa | H | - | - | -
(2E,8Z,11Z,14Z-icosatetraenoyl-CoA reductase) | H+ + NADH + (2E,8Z,11Z,14Z)-icosatetraenoyl-Coa -> NAD+ + di-homo-gamma-linolenoyl-CoA | H | - | NSV4U011864.m.30679 | -
1-acylglycerophosphocholine O-acyltransferase | H2O + di-homo-gamma-linolenoyl-CoA -> CoA + H+ + dihomo gamma-linolenate | H | - | NSV4U001055.m.15901 or NSV4U001527.m.16843 or NSV4U001812.m.17309 or NSV4U001824.m.17333 or NSV4U003285.m.19758 or NSV4U003285.m.19759 or NSV4U007208.m.25320 or NSV4U014218.m.32767 or evm.model.NODE_5746_length_133249_cov_26.729649.25 | -
acyl-lipid(183) desaturase | 2 H+ + O2 + dihomo gamma-linolenate -> 2 H2O + arachidonate | H | - | - | -
1-acylglycerophosphocholine O-acyltransferase (204) | ATP + CoA + arachidonate -> AMP + H+ + Diphosphate + arachidonoyl-CoA | H | - | NSV4U001055.m.15901 or NSV4U001527.m.16843 or NSV4U001812.m.17309 or NSV4U001824.m.17333 or NSV4U003285.m.19758 or NSV4U003285.m.19759 or NSV4U007208.m.25320 or NSV4U014218.m.32767 or evm.model.NODE_5746_length_133249_cov_26.729649.25 | -
glycerol-3-phosphate: acyl-coa acyltransferase (20:4) | Glycerol 3-phosphate + arachidonoyl-CoA -> CoA + arachidonate-glycerol-3-phosphate | H | - | NSV4U003861.m.20635 or evm.m1.NODE_13329_length_8810_cov_35.548580.1 or evm.m1.NODE_9573_length_63558_cov_31.496885.7 or evm.m1.NODE_9573_length_63558_cov_31.496885.8 | -
icosatetranoyl-CoA hydrolase | H2O + arachidonoyl-CoA -> CoA + H+ + arachidonate | H | - | NSV4U003258.m.19722 | -
glycerol-3-phosphate: acyl-coa acyltransferase (18:3) | Glycerol 3-phosphate + gamma-linolenoyl-CoA -> CoA + alpha-linolenoyl-glycerol-3-phosphate | H | - | NSV4U003861.m.20635 or evm.m1.NODE_13329_length_8810_cov_35.548580.1 or evm.m1.NODE_9573_length_63558_cov_31.496885.7 or evm.m1.NODE_9573_length_63558_cov_31.496885.8 | -
linolenoyl-CoA hydrolase | H2O + gamma-linolenoyl-CoA -> CoA + H+ + gamma-linolenic acid | H | - | NSV4U003258.m.19722 | -
3-oxoacyl-[acyl-carrier-protein] synthase (n-C10:0) | Malonyl-[acyl-carrier protein] + Octanoyl-ACP (n-C8:0ACP) -> 3-Oxodecanoyl-[acyl-carrier protein] + acyl carrier protein + CO2 | H | - | NSV4U011321.m.30190 or NSV4U021783.m.38966 or NSV4U000030.m.13827 or NSV4U000103.m.13995 or NSV4U000284.m.14422 or NSV4U000542.m.14951 or NSV4U004604.m.21727 or evm.model.NODE_11837_length_92417_cov_28.714565.1 or evm.model.NODE_2819_length_78318_cov_27.980183.14 | -
3-oxoacyl-[acyl-carrier-protein] synthase (n-C12:0) | Decanoyl-ACP (n-C10:0ACP) + Malonyl-[acyl-carrier protein] -> 3-Oxododecanoyl-[acyl-carrier protein] + acyl carrier protein + CO2 | H | - | NSV4U011321.m.30190 or NSV4U021783.m.38966 or NSV4U000030.m.13827 or NSV4U000103.m.13995 or NSV4U000284.m.14422 or NSV4U000542.m.14951 or NSV4U004604.m.21727 or evm.model.NODE_11837_length_92417_cov_28.714565.1 or evm.model.NODE_2819_length_78318_cov_27.980183.14 | -
3-oxoacyl-[acyl-carrier-protein] synthase (n-C14:0) | Dodecanoyl-ACP (n-C12:0ACP) + Malonyl-[acyl-carrier protein] -> 3-Oxotetradecanoyl-[acyl-carrier protein] + acyl carrier protein + CO2 | H | - | NSV4U011321.m.30190 or NSV4U021783.m.38966 or NSV4U000030.m.13827 or NSV4U000103.m.13995 or NSV4U000284.m.14422 or NSV4U000542.m.14951 or NSV4U004604.m.21727 or evm.model.NODE_11837_length_92417_cov_28.714565.1 or evm.model.NODE_2819_length_78318_cov_27.980183.14 | -
3-oxoacyl-[acyl-carrier-protein] synthase (n-C16:0) | Malonyl-[acyl-carrier protein] + Myristoyl-ACP (n-C14:0ACP) -> 3-Oxohexadecanoyl-[acyl-carrier protein] + acyl carrier protein + CO2 | H | - | NSV4U011321.m.30190 or NSV4U021783.m.38966 or NSV4U000030.m.13827 or NSV4U000103.m.13995 or NSV4U000284.m.14422 or NSV4U000542.m.14951 or NSV4U004604.m.21727 or evm.model.NODE_11837_length_92417_cov_28.714565.1 or evm.model.NODE_2819_length_78318_cov_27.980183.14 | -
3-oxoacyl-[acyl-carrier-protein] synthase (n-C6:0) | Butyryl-ACP (n-C4:0ACP) + Malonyl-[acyl-carrier protein] -> 3-Oxohexanoyl-[acyl-carrier protein] + acyl carrier protein + CO2 | H | - | NSV4U011321.m.30190 or NSV4U021783.m.38966 or NSV4U000030.m.13827 or NSV4U000103.m.13995 or NSV4U000284.m.14422 or NSV4U000542.m.14951 or NSV4U004604.m.21727 or evm.model.NODE_11837_length_92417_cov_28.714565.1 or evm.model.NODE_2819_length_78318_cov_27.980183.14 | -
3-oxoacyl-[acyl-carrier-protein] synthase (n-C8:0) | Hexanoyl-ACP (n-C6:0ACP) + Malonyl-[acyl-carrier protein] -> 3-Oxooctanoyl-[acyl-carrier protein] + acyl carrier protein + CO2 | H | - | NSV4U011321.m.30190 or NSV4U021783.m.38966 or NSV4U000030.m.13827 or NSV4U000103.m.13995 or NSV4U000284.m.14422 or NSV4U000542.m.14951 or NSV4U004604.m.21727 or evm.model.NODE_11837_length_92417_cov_28.714565.1 or evm.model.NODE_2819_length_78318_cov_27.980183.14 | -
(S)-3-Hydroxybutanoyl-CoA hydro-lyase | H2O + b2coa <-> (S)-3-Hydroxybutanoyl-CoA | H | - | NSV4U011864.m.30679 | -
3-hydroxyacyl-CoA dehydrogenase (C4:0) | NAD+ + (S)-3-Hydroxybutanoyl-CoA <-> H+ + NADH + Acetoacetyl-CoA | H | - | NSV4U002422.m.18347 | -
Acetyl-CoA:acetyl-CoA C-acetyltransferase | CoA + Acetoacetyl-CoA <-> 2 Acetyl-CoA | H | - | evm.model.NODE_6174_length_37662_cov_30.976820.4 or NSV4U012047.m.30864 | -
butanoyl-CoA:acetyl-CoA C-butanoyltransferase | Acetyl-CoA + btcoa -> CoA + 3ohcoa | H | - | evm.model.NODE_6174_length_37662_cov_30.976820.4 or NSV4U012047.m.30864 | -
3-hydroxyacyl-CoA dehydrogenase (C6:0) | H+ + NADH + 3ohcoa <-> NAD+ + 3hhcoa | H | - | evm.model.NODE_4790_length_3560_cov_26.018259.1 or NSV4U002422.m.18347 | -
enoyl-CoA hydratase (C6:0) | 3hhcoa <-> H2O + hx2coa | H | - | NSV4U002422.m.18347 | -
trans-2-enoyl-CoA reductase (NADPH) (C6:0) | H+ + NADPH + hx2coa -> NADP+ + hxcoa | H | - | NSV4U011864.m.30679 | -
Hexanoyl-CoA:acetyl-CoA C-acyltransferase | Acetyl-CoA + hxcoa -> CoA + 3oocoa | H | - | evm.model.NODE_6174_length_37662_cov_30.976820.4 or NSV4U012047.m.30864 | -
3-hydroxyacyl-CoA dehydrogenase (C8:0) | H+ + NADH + 3oocoa <-> NAD+ + 3hocoa | H | - | evm.model.NODE_4790_length_3560_cov_26.018259.1 or NSV4U002422.m.18347 | -
enoyl-CoA hydratase (C8:0) | 3hocoa <-> H2O + oc2coa | H | - | NSV4U002422.m.18347 | -
trans-2-enoyl-CoA reductase (NADPH) (C8:0) | H+ + NADPH + oc2coa -> NADP+ + occoa | H | - | NSV4U011864.m.30679 | -
Octanoyl-CoA:acetyl-CoA C-acyltransferase | Acetyl-CoA + occoa -> CoA + 3odcoa | H | - | evm.model.NODE_6174_length_37662_cov_30.976820.4 or NSV4U012047.m.30864 | -
3-hydroxyacyl-CoA dehydrogenase (C10:0) | H+ + NADH + 3odcoa <-> NAD+ + 3hdcoa | H | - | evm.model.NODE_4790_length_3560_cov_26.018259.1 or NSV4U002422.m.18347 | -
enoyl-CoA hydratase (C10:0) | 3hdcoa <-> H2O + dc2coa | H | - | NSV4U002422.m.18347 | -
trans-2-enoyl-CoA reductase (NADPH) (C10:0) | H+ + NADPH + dc2coa -> NADP+ + dcacoa | H | - | NSV4U011864.m.30679 | -
Decanoyl-CoA:acetyl-CoA C-acyltransferase | Acetyl-CoA + dcacoa -> CoA + 3oddcoa | H | - | evm.model.NODE_6174_length_37662_cov_30.976820.4 or NSV4U012047.m.30864 | -
3-hydroxyacyl-CoA dehydrogenase (C12:0) | H+ + NADH + 3oddcoa <-> NAD+ + 3hddcoa | H | - | evm.model.NODE_4790_length_3560_cov_26.018259.1 or NSV4U002422.m.18347 | -
enoyl-CoA hydratase (C12:0) | 3hddcoa <-> H2O + dd2coa | H | - | NSV4U002422.m.18347 | -
trans-2-enoyl-CoA reductase (NADPH) (C12:0) | H+ + NADPH + dd2coa -> NADP+ + ddcacoa | H | - | NSV4U011864.m.30679 | -
Lauroyl-CoA:acetyl-CoA C-acyltransferase | Acetyl-CoA + ddcacoa -> CoA + 3otdcoa | H | - | evm.model.NODE_6174_length_37662_cov_30.976820.4 or NSV4U012047.m.30864 | -
3-hydroxyacyl-CoA dehydrogenase (C14:0) | H+ + NADH + 3otdcoa <-> NAD+ + 3htdcoa | H | - | evm.model.NODE_4790_length_3560_cov_26.018259.1 or NSV4U002422.m.18347 | -
enoyl-CoA hydratase (C14:0) | 3htdcoa <-> H2O + td2coa | H | - | NSV4U002422.m.18347 | -
trans-2-enoyl-CoA reductase (NADPH) (C14:0) | H+ + NADPH + td2coa -> NADP+ + tdcoa | H | - | NSV4U011864.m.30679 | -
myristoyl-CoA:acetylCoA C-myristoyltransferase | Acetyl-CoA + tdcoa -> CoA + 3ohdcoa | H | - | evm.model.NODE_6174_length_37662_cov_30.976820.4 or NSV4U012047.m.30864 | -
3-hydroxyacyl-CoA dehydrogenase (C16:0) | H+ + NADH + 3ohdcoa <-> NAD+ + 3hhdcoa | H | - | evm.model.NODE_4790_length_3560_cov_26.018259.1 or NSV4U002422.m.18347 | -
enoyl-CoA hydratase (C16:0) | 3hhdcoa <-> H2O + hdd2coa | H | - | NSV4U002422.m.18347 | -
trans-2-enoyl-CoA reductase (NADPH) (C16:0) | H+ + NADPH + hdd2coa -> NADP+ + hexadecanoyl-CoA | H | - | NSV4U011864.m.30679 | -
acetyl-CoA C-acyltransferase (C18:0) | Acetyl-CoA + hexadecanoyl-CoA -> CoA + 3-Oxooctadecanoyl-CoA | H | - | evm.model.NODE_6174_length_37662_cov_30.976820.4 or NSV4U012047.m.30864 | -
3-hydroxyoctadecanoyl-CoA dehydrogenase (C18:0) | H+ + NADH + 3-Oxooctadecanoyl-CoA <-> NAD+ + 3-Hydroxyoctadecanoyl-CoA | H | - | evm.model.NODE_4790_length_3560_cov_26.018259.1 or NSV4U002422.m.18347 | -
(S)-Hydroxyoctadecanoyl-CoA hydro-lyase | 3-Hydroxyoctadecanoyl-CoA <-> H2O + (2E)-Octadecenoyl-CoA | H | - | NSV4U002422.m.18347 | -
trans-2-enoyl-CoA reductase (NADPH) (C18:0) | H+ + NADPH + (2E)-Octadecenoyl-CoA -> NADP+ + Stearoyl-CoA | H | - | NSV4U011864.m.30679 | -
glycerol-3-phosphate: acyl-coa acyltransferase (18:0) | Glycerol 3-phosphate + Stearoyl-CoA -> octadecanoyl-glycerol-3-phosphate + CoA | H | - | NSV4U003861.m.20635 or evm.m1.NODE_13329_length_8810_cov_35.548580.1 or evm.m1.NODE_9573_length_63558_cov_31.496885.7 or evm.m1.NODE_9573_length_63558_cov_31.496885.8 | -
glycerol-3-phosphate: acyl-coa acyltransferase (14:0) | Glycerol 3-phosphate + tdcoa -> CoA + tetradecanoyl-glycerol-3-phosphate | H | - | NSV4U003861.m.20635 or evm.m1.NODE_13329_length_8810_cov_35.548580.1 or evm.m1.NODE_9573_length_63558_cov_31.496885.7 or evm.m1.NODE_9573_length_63558_cov_31.496885.8 | -
tetradecanoyl-CoA hydrolase | H2O + tdcoa -> CoA + H+ + tetradecanoate (n-C14:0) | H | 3.1.2.2 | NSV4U003258.m.19722 | -
trans-2-enoyl-CoA reductase (NADPH) (C4:0) | H+ + NADH + b2coa -> NAD+ + btcoa | H | - | evm.model.NODE_4790_length_3560_cov_26.018259.1 or NSV4U002422.m.18347 | -
myristoyl-[acyl-carrier-protein] desaturase (C14:1) | Oxidized ferredoxin + Myristoyl-ACP (n-C14:0ACP) + 4 NADPH + O2 -> Reduced ferredoxin + 2 H2O + 4 NADP+ + tetradecenoyl-acp | H | - | evm.m1.NODE_7282_length_48863_cov_35.137630.12 | -
fatty-acyl-ACP hydrolase (C14:1) | H2O + tetradecenoyl-acp -> acyl carrier protein + H+ + tetradecenoate | H | 3.1.2.14 | NSV4U005393.m.22929 or NSV4U005701.m.23371 or NSV4U005701.m.23372 or NSV4U014048.m.32578 or evm.m1.NODE_13931_length_76375_cov_32.742809.7 | -
tetradecenoate:CoA ligase | ATP + CoA + tetradecenoate -> AMP + H+ + Diphosphate + tetradecenoyl-CoA | H | - | NSV4U000284.m.14424 or NSV4U000397.m.14662 or NSV4U000397.m.14665 or NSV4U000607.m.15090 or NSV4U001001.m.15786 or NSV4U001514.m.16816 or NSV4U006958.m.24987 or NSV4U007031.m.25093 or NSV4U007208.m.25324 or NSV4U023533.m.42427 or evm.m1.NODE_19954_length_56719_cov_39.322945.13 or evm.m1.NODE_25114_length_134913_cov_26.304485.26 or evm.m1.NODE_3885_length_7721_cov_39.424686.2 or evm.m1.NODE_5035_length_104762_cov_45.917507.16 or evm.m1.NODE_6224_length_2853_cov_22.218016.1 or evm.m1.NODE_799_length_13273_cov_30.081217.6 or evm.m1.NODE_992_length_13042_cov_28.418264.2 | -
tetradecenoyl-CoA hydrolase | H2O + tetradecenoyl-CoA -> CoA + H+ + tetradecenoate | H | - | NSV4U003258.m.19722 | -
long-chain acyl-CoA synthetase (18:1(9Z)) | ATP + CoA + octadecenoate (18:1(9Z)) -> AMP + H+ + Diphosphate + (9Z)-octadecenoyl-coa | H | - | NSV4U000284.m.14424 | -
glycerol-3-phosphate: acyl-coa acyltransferase (18:1(9Z)) | Glycerol 3-phosphate + (9Z)-octadecenoyl-coa -> octadecenoyl-glycerol-3-phosphate + CoA | H | - | NSV4U003861.m.20635 or evm.m1.NODE_13329_length_8810_cov_35.548580.1 or evm.m1.NODE_9573_length_63558_cov_31.496885.7 or evm.m1.NODE_9573_length_63558_cov_31.496885.8 | -
long-chain-CoA synthetase (161(9Z)) | ATP + CoA + Hexadecenoate (16:1(9Z)) -> AMP + 3 H+ + Diphosphate + (9Z)-hexadecenoyl-CoA | H | - | NSV4U000284.m.14424 or NSV4U000284.m.14425 or NSV4U000397.m.14662 or NSV4U000397.m.14665 or NSV4U000607.m.15090 or NSV4U001001.m.15786 or NSV4U001514.m.16816 or NSV4U006958.m.24987 or NSV4U007031.m.25093 or NSV4U007208.m.25324 or NSV4U023533.m.42427 or evm.m1.NODE_19954_length_56719_cov_39.322945.13 or evm.m1.NODE_25114_length_134913_cov_26.304485.26 or evm.m1.NODE_3885_length_7721_cov_39.424686.2 or evm.m1.NODE_5035_length_104762_cov_45.917507.16 or evm.m1.NODE_6224_length_2853_cov_22.218016.1 or evm.m1.NODE_799_length_13273_cov_30.081217.6 or evm.m1.NODE_992_length_13042_cov_28.418264.2 | -
glycerol-3-phosphate: acyl-coa acyltransferase (16:1) | Glycerol 3-phosphate + 2 H+ + (9Z)-hexadecenoyl-CoA -> CoA + hexadecenoyl-glycerol-3-phosphate | H | - | NSV4U003861.m.20635 or evm.m1.NODE_13329_length_8810_cov_35.548580.1 or evm.m1.NODE_9573_length_63558_cov_31.496885.7 or evm.m1.NODE_9573_length_63558_cov_31.496885.8 | -
hexadecenoyl-CoA hydrolase | H+ + H2O + (9Z)-hexadecenoyl-CoA -> CoA + Hexadecenoate (16:1(9Z)) | H | - | NSV4U003258.m.19722 | -
omega-6 desaturase | Oxidized ferredoxin + Hexadecenoate (16:1(9Z)) + 4 NADPH + O2 -> Reduced ferredoxin + 2 H2O + 4 NADP+ + hexadecadienoate | H | - | - | -
long-chain-CoA synthetase (16:2) | ATP + CoA + hexadecadienoate -> AMP + H+ + Diphosphate + Hexadecadienoyl-CoA | H | - | NSV4U000284.m.14424 or NSV4U000397.m.14662 or NSV4U000397.m.14665 or NSV4U000607.m.15090 or NSV4U001001.m.15786 or NSV4U001514.m.16816 or NSV4U006958.m.24987 or NSV4U007031.m.25093 or NSV4U007208.m.25324 or NSV4U023533.m.42427 or evm.m1.NODE_19954_length_56719_cov_39.322945.13 or evm.m1.NODE_25114_length_134913_cov_26.304485.26 or evm.m1.NODE_3885_length_7721_cov_39.424686.2 or evm.m1.NODE_5035_length_104762_cov_45.917507.16 or evm.m1.NODE_6224_length_2853_cov_22.218016.1 or evm.m1.NODE_799_length_13273_cov_30.081217.6 or evm.m1.NODE_992_length_13042_cov_28.418264.2 | -
glycerol-3-phosphate: acyl-coa acyltransferase (16:2) | Glycerol 3-phosphate + Hexadecadienoyl-CoA -> CoA + hexadecadienoyl-glycerol-3-phosphate | H | - | NSV4U003861.m.20635 or evm.m1.NODE_13329_length_8810_cov_35.548580.1 or evm.m1.NODE_9573_length_63558_cov_31.496885.7 or evm.m1.NODE_9573_length_63558_cov_31.496885.8 | -
hexadecadicenoyl-CoA hydrolase | H2O + Hexadecadienoyl-CoA -> CoA + H+ + hexadecadienoate | H | - | NSV4U003258.m.19722 | -
glycerol-3-phosphate: acyl-coa acyltransferase (18:1(11Z)) | Glycerol 3-phosphate + (11Z)-octadecenoyl-coa -> octadecenoyl-glycerol-3-phosphate + CoA | H | - | NSV4U003861.m.20635 or evm.m1.NODE_13329_length_8810_cov_35.548580.1 or evm.m1.NODE_9573_length_63558_cov_31.496885.7 or evm.m1.NODE_9573_length_63558_cov_31.496885.8 | -
glycerol-3-phosphate: acyl-coa acyltransferase (18:2) | Glycerol 3-phosphate + linoleic coenzyme A -> CoA + linolenoyl-glycerol-3-phosphate | H | - | NSV4U003861.m.20635 or evm.m1.NODE_13329_length_8810_cov_35.548580.1 or evm.m1.NODE_9573_length_63558_cov_31.496885.7 or evm.m1.NODE_9573_length_63558_cov_31.496885.8 | -
long-chain acyl-CoA synthetase (18:1(11Z)) | ATP + CoA + octadecenoate (18:1(11Z)) -> AMP + H+ + Diphosphate + (11Z)-octadecenoyl-coa | H | - | NSV4U000284.m.14424 | -
octadecenoyl(11Z)-CoA hydrolase | H2O + (11Z)-octadecenoyl-coa -> CoA + H+ + octadecenoate (18:1(11Z)) | H | - | NSV4U003258.m.19722 | -
Linoleic acid:CoA ligase (AMP-forming) | ATP + CoA + linoleic acid (all cis C18:2) n-6 -> AMP + H+ + Diphosphate + linoleic coenzyme A | H | - | NSV4U000284.m.14424 | -
linoleoyl-CoA hydrolase | H2O + linoleic coenzyme A -> CoA + H+ + linoleic acid (all cis C18:2) n-6 | H | - | NSV4U003258.m.19722 | -

Genes: NSV4U000284.m.14424, NSV4U000284.m.14425, NSV4U000397.m.14662, NSV4U000397.m.14665, NSV4U000607.m.15090, NSV4U001001.m.15786, NSV4U001514.m.16816, NSV4U006958.m.24987, NSV4U007031.m.25093, NSV4U007208.m.25324, NSV4U023533.m.42427, evm.m1.NODE_19954_length_56719_cov_39.322945.13, evm.m1.NODE_25114_length_134913_cov_26.304485.26, evm.m1.NODE_3885_length_7721_cov_39.424686.2, evm.m1.NODE_5035_length_104762_cov_45.917507.16, evm.m1.NODE_6224_length_2853_cov_22.218016.1, evm.m1.NODE_799_length_13273_cov_30.081217.6, evm.m1.NODE_992_length_13042_cov_28.418264.2, evm.model.NODE_14507_length_122425_cov_25.969965.19, NSV4U003079.m.19426, NSV4U003861.m.20635, evm.m1.NODE_13329_length_8810_cov_35.548580.1, evm.m1.NODE_9573_length_63558_cov_31.496885.7, evm.m1.NODE_9573_length_63558_cov_31.496885.8, NSV4U000012.m.13791, NSV4U000018.m.13798, NSV4U000019.m.13807, NSV4U019452.m.36368, NSV4U022538.m.40352, NSV4U022543.m.40362, NSV4U022665.m.40577, evm.m1.NODE_17893_length_7265_cov_38.890984.1, evm.model.NODE_17893_length_7265_cov_38.890984.2, evm.model.NODE_18000_length_2907_cov_21.495012.1, evm.model.NODE_8039_length_2034_cov_45.046215.2, NSV4U011321.m.30190, NSV4U021783.m.38966, NSV4U001089.m.15961, NSV4U001270.m.16336, NSV4U002365.m.18260, NSV4U003278.m.19744, NSV4U003804.m.20550, NSV4U006018.m.23777, NSV4U006232.m.24037, NSV4U007493.m.25688, NSV4U019409.m.36342, evm.model.NODE_11645_length_5245_cov_35.601143.2, evm.model.NODE_663_length_3863_cov_31.181725.2, evm.model.NODE_7140_length_356400_cov_29.455339.46, evm.model.NODE_792_length_39871_cov_27.839382.3, evm.model.NODE_8751_length_68855_cov_29.281389.17, NSV4U002495.m.18443, NSV4U002495.m.18445, NSV4U006165.m.23961, NSV4U006398.m.24271, evm.model.NODE_6670_length_140031_cov_35.263058.16, NSV4U011864.m.30679, NSV4U001055.m.15901, NSV4U001527.m.16843, NSV4U001812.m.17309, NSV4U001824.m.17333, NSV4U003285.m.19758, NSV4U003285.m.19759, NSV4U007208.m.25320, NSV4U014218.m.32767, evm.model.NODE_5746_length_133249_cov_26.729649.25, evm.model.NODE_1733_length_47506_cov_33.330063.12, NSV4U004358.m.21367, NSV4U001814.m.17312, NSV4U002376.m.18276, NSV4U002824.m.18976, NSV4U003318.m.19793, NSV4U006025.m.23789, NSV4U008504.m.27029, NSV4U015697.m.33979, evm.model.NODE_1558_length_29921_cov_29.411249.3, evm.model.NODE_21776_length_102605_cov_24.467833.24, evm.model.NODE_4302_length_54665_cov_28.209127.16, evm.model.NODE_5067_length_4919_cov_49.158772.1, NSV4U000030.m.13827, NSV4U000103.m.13995, NSV4U000284.m.14422, NSV4U000542.m.14951, NSV4U004604.m.21727, evm.model.NODE_11837_length_92417_cov_28.714565.1, evm.model.NODE_2819_length_78318_cov_27.980183.14, evm.model.NODE_6174_length_37662_cov_30.976820.4, NSV4U012047.m.30864, NSV4U002422.m.18347, evm.model.NODE_4790_length_3560_cov_26.018259.1, evm.m1.NODE_7282_length_48863_cov_35.137630.12, NSV4U005393.m.22929, NSV4U005701.m.23371, NSV4U005701.m.23372, NSV4U014048.m.32578, evm.m1.NODE_13931_length_76375_cov_32.742809.7, NSV4U003258.m.19722

Subsystem: Fatty Acid Metabolism